One subsystem of AGORA2 Escherichia coli 97 0010, a genome-scale metabolic model of Escherichia coli 97 0010, version 2.01: 12 reactions and 25 genes.

- D-Glutamate ⇌ 5-Oxo-D-proline + Water in the cytosol. D-Glutamate hydro-lyase (cyclizing), encoded by EC970010_RS18310.
- D-Glutamate ⇌ L-glutamate in the cytosol. glutamate racemase (EC 5.1.1.3), encoded by 1005419.3.4799.peg.
- 4-Aminobutanoate + 2-Oxoglutarate ⇌ L-glutamate + Succinic semialdehyde in the cytosol. 4-aminobutyrate transaminase (EC 2.6.1.19), encoded by EC970010_RS10200 or EC970010_RS18575.
- 2-Oxoglutarate + L-alanine ⇌ L-glutamate + Pyruvate in the cytosol. L-Alanine Transaminase (EC 2.6.1.2), encoded by 1005419.3.2935.peg.
- ATP + L-glutamate + proton ⇌ ADP + L-Glutamyl 1-phosphate in the cytosol. ATP:L-glutamate 1-phosphotransferase, encoded by EC970010_RS20045 or WP_001301560.1.
- ATP + L-glutamate + Ammonium → ADP + L-glutamine + proton + hydrogenphosphate in the cytosol. Glutamine Synthetase (EC 6.3.1.2), encoded by 1005419.3.4687_18.peg.
- L-glutamine + Water → L-glutamate + Ammonium in the cytosol. glutaminase (EC 1.4.1.13, 1.4.7.1, 3.5.1.2, 3.5.1.38, 4.3.3.6, 6.3.4.2, 6.3.5.2, 6.3.5.4, 6.3.5.5), encoded by 1005419.3.2014.peg or 1005419.3.593.peg.
- L-glutamate + proton → 4-Aminobutanoate + Carbon dioxide in the cytosol. Glutamate Decarboxylase (EC 4.1.1.15), encoded by (WP_000358918.1 or EC970010_RS23490 or EC970010_RS23485 or EC970010_RS11130 or WP_000372229.1 or EC970010_RS11120) or (WP_001295380.1 or WP_000978640.1).
- 2 L-glutamate + Nicotinamide adenine dinucleotide phosphate ⇌ 2-Oxoglutarate + L-glutamine + proton + Nicotinamide adenine dinucleotide phosphate - reduced in the cytosol. L-Glutamate:NADP+ oxidoreductase (transaminating) (EC 1.4.1.13), encoded by (EC970010_RS18370 or EC970010_RS21865) and EC970010_RS21860.
- 2-Oxoglutarate + L-glutamine + proton + Nicotinamide adenine dinucleotide - reduced → 2 L-glutamate + Nicotinamide adenine dinucleotide in the cytosol. glutamate synthase (NADH2) (EC 1.4.1.13), encoded by 1005419.3.3583_2.peg or 1005419.3.3977_1.peg or 1005419.3.3978_2.peg.
- 1-Pyrroline-5-carboxylate + 2 Water + Nicotinamide adenine dinucleotide → L-glutamate + proton + Nicotinamide adenine dinucleotide - reduced in the cytosol. 1-pyrroline-5-carboxylate dehydrogenase (EC 1.5.1.12), encoded by EC970010_RS06735.
- L-Glutamate 5-semialdehyde + Water + Nicotinamide adenine dinucleotide → L-glutamate + 2 proton + Nicotinamide adenine dinucleotide - reduced in the cytosol. 1-pyrroline-5-carboxylate dehydrogenase (EC 1.5.1.12), encoded by EC970010_RS06735.

Genes: EC970010_RS10200, EC970010_RS18575, 1005419.3.2935.peg, EC970010_RS20045, WP_001301560.1, 1005419.3.4687_18.peg, WP_000358918.1, EC970010_RS23490, EC970010_RS23485, EC970010_RS11130, WP_000372229.1, EC970010_RS11120, WP_001295380.1, WP_000978640.1, EC970010_RS18310, 1005419.3.2014.peg, 1005419.3.593.peg, EC970010_RS18370, EC970010_RS21865, EC970010_RS21860, 1005419.3.4799.peg, 1005419.3.3583_2.peg, 1005419.3.3977_1.peg, 1005419.3.3978_2.peg, EC970010_RS06735

Subsystem: Glutamate metabolism